One subsystem of AGORA2 Staphylococcus aureus subsp aureus 21282, a genome-scale metabolic model of Staphylococcus aureus subsp aureus 21282, version 2.01: 14 reactions and 13 genes.

1. 3,4-Dihydroxy-2-butanone-4-phosphate synthase, EC 4.1.99.12
   D-ribulose 5-phosphate(2-) => 3,4-dihydroxy-2-butanone 4-phosphate + Formate + H+  (cytosol)
   Genes: 904753.3.1199_6.peg

2. riboflavin synthase, EC 2.5.1.9
   4-(1-D-Ribitylamino)-5-aminouracil + 3,4-dihydroxy-2-butanone 4-phosphate => 6,7-Dimethyl-8-(1-D-ribityl)lumazine + 2 H2O + phosphate  (cytosol)
   Genes: 904753.3.1200_8.peg

3. riboflavin synthase, EC 2.5.1.9
   2 6,7-Dimethyl-8-(1-D-ribityl)lumazine => 4-(1-D-Ribitylamino)-5-aminouracil + Riboflavin  (cytosol)
   Genes: 904753.3.1198_10.peg

4. Riboflavin Kinase, EC 2.7.1.26
   ATP + Riboflavin => ADP + FMN + H+  (cytosol)
   Genes: 904753.3.221_19_17.peg

5. FMN Adenylyltransferase, EC 2.7.7.2
   ATP + FMN + H+ => FAD + Diphosphate  (cytosol)
   Genes: 904753.3.221_19_17.peg

6. FMN reductase, EC 1.5.1.29
   FMN + H+ + NADH => Reduced FMN + NAD+  (cytosol)
   Genes: SA21282_RS07320

7. diaminohydroxyphosphoribosylaminopryrimidine deaminase (25drapp), EC 3.5.4.26
   2,5-Diamino-6-(ribosylamino)-4-(3H)-pyrimidinone 5-phosphate + H2O + H+ => 5-Amino-6-(5-phosphoribosylamino)uracil + Ammonium  (cytosol)
   Genes: 904753.3.1197_2_5.peg

8. 5-amino-6-(5-phosphoribosylamino)uracil reductase, EC 1.1.1.193
   5-Amino-6-(5-phosphoribosylamino)uracil + H+ + NADPH => 5-Amino-6-(5-phosphoribitylamino)uracil + NADP+  (cytosol)
   Genes: 904753.3.1197_2_5.peg

9. pyrimidine phosphatase, EC 3.1.3.-
   5-Amino-6-(5-phosphoribitylamino)uracil + H2O => 4-(1-D-Ribitylamino)-5-aminouracil + phosphate  (cytosol)
   Genes: 904753.3.2594.peg

10. Ferroxidase, EC 1.16.3.1
   4 Fe2+ + 4 H+ + O2 => 4 Fe3+ + 2 H2O  (cytosol)
   Genes: SA21282_RS09085

11. GTP cyclohydrolase II, EC 3.5.4.25
   GTP + 3 H2O => 2,5-Diamino-6-hydroxy-4-(5-phosphoribosylamino)-pyrimidine + Formate + 2 H+ + Diphosphate  (cytosol)
   Genes: 904753.3.1199_6.peg

12. diaminohydroxyphosphoribosylaminopyrimidine deaminase, EC 3.5.4.26
   2,5-Diamino-6-hydroxy-4-(5-phosphoribosylamino)-pyrimidine + H2O + H+ => 5-Amino-6-(5-phosphoribosylamino)uracil + Ammonium  (cytosol)
   Genes: SA21282_RS09925 and SA21282_RS09925

13. GTP diphosphokinase, EC 2.7.6.5
   ATP + GTP => AMP + Guanosine 3-diphosphate 5-triphosphate + H+  (cytosol)
   Genes: SA21282_RS11075 or (SA21282_RS17630 or SA21282_RS05540)

14. 5-Nucleotidase (dTMP), EC 3.1.3.35, 3.1.3.5, 3.1.3.89
   H2O + NMN => phosphate + N-Ribosylnicotinamide  (cytosol)
   Genes: SA21282_RS16145

Subsystem: Vitamin B2 metabolism